One subsystem of AGORA2 Bradyrhizobium yuanmingense CCBAU 05623, a genome-scale metabolic model of Bradyrhizobium yuanmingense CCBAU 05623, version 2.01: 11 reactions and 19 genes.

- 2 Acetyl-CoA <-> Acetoacetyl-CoA + CoA in the cytosol. Acetyl Coenzyme A C-Acetyltransferase (EC 2.3.1.9), encoded by (IC58_RS25645 or IC58_RS17885 or IC58_RS02095 or IC58_RS23915 or IC58_RS02175 or IC58_RS04835 or IC58_RS18925) or (IC58_RS25645 or IC58_RS21330 or IC58_RS04835 or IC58_RS25480 or IC58_RS18925 or IC58_RS02095 or IC58_RS23915 or IC58_RS03075).
- chorismate + L-glutamine -> anthranilate + L-glutamate + H+ + Pyruvate in the cytosol. anthranilate synthase (EC 4.1.3.27), encoded by IC58_RS09315 and IC58_RS09315.
- anthranilate + 5-Phospho-alpha-D-ribose 1-diphosphate -> Diphosphate + N-(5-Phospho-D-ribosyl)anthranilate in the cytosol. anthranilate phosphoribosyltransferase (EC 2.4.2.18), encoded by IC58_RS35070 or IC58_RS32155.
- N-(5-Phospho-D-ribosyl)anthranilate <-> 1-(2-Carboxyphenylamino)-1-deoxy-D-ribulose 5-phosphate in the cytosol. phosphoribosylanthranilate isomerase (EC 5.3.1.24), encoded by IC58_RS20025.
- 1-(2-Carboxyphenylamino)-1-deoxy-D-ribulose 5-phosphate + H+ -> C-(3-Indolyl)-glycerol 3-phosphate + CO2 + H2O in the cytosol. indole-3-glycerol-phosphate synthase (EC 4.1.1.48), encoded by IC58_RS32150.
- C-(3-Indolyl)-glycerol 3-phosphate + L-serine -> Glyceraldehyde 3-phosphate + H2O + L-tryptophan in the cytosol. tryptophan synthase (indoleglycerol phosphate) (EC 4.2.1.20), encoded by IC58_RS20015 and IC58_RS20020.
- C-(3-Indolyl)-glycerol 3-phosphate <-> Glyceraldehyde 3-phosphate + Indole in the cytosol. (1S,2R)-1-C-(indol-3-yl)glycerol 3-phosphate (EC 4.2.1.20), encoded by IC58_RS20020 and IC58_RS20015.
- Indole + L-serine -> H2O + L-tryptophan in the cytosol. tryptophan synthase (indole) (EC 4.2.1.122, 4.2.1.20), encoded by IC58_RS20015 and IC58_RS20020.
- O2 + L-tryptophan -> N-formyl-L-kynurenine in the cytosol. L-Tryptophan:Oxygen 2, 3-Oxidoreductase (Decyclizing) (EC 1.13.11.11, 1.13.11.52), encoded by IC58_RS01125.
- chorismate + Ammonium -> anthranilate + H2O + H+ + Pyruvate in the cytosol. anthranilate synthase 2 (EC 4.1.3.27), encoded by IC58_RS09315 and IC58_RS09315.
- H2O + 3-hydroxy-L-kynurenine -> 3-hydroxyanthranilate + L-alanine in the cytosol. 3-Hydroxy-L-Kynurenine Hydrolase (EC 3.7.1.3), encoded by IC58_RS01120.

Genes: IC58_RS25645, IC58_RS17885, IC58_RS02095, IC58_RS23915, IC58_RS02175, IC58_RS04835, IC58_RS18925, IC58_RS21330, IC58_RS25480, IC58_RS03075, IC58_RS35070, IC58_RS32155, IC58_RS09315, IC58_RS01120, IC58_RS32150, IC58_RS20025, IC58_RS01125, IC58_RS20015, IC58_RS20020

Subsystem: Tryptophan metabolism